One subsystem of OPyruModel (HelgeMonsson/MasterThesis), a genome-scale metabolic model of Escherichia coli str. K-12 substr. MG1655: 29 reactions and 25 genes.
The model file names no subsystems; reactions are grouped by the subsystem or pathway that their identifiers have in BiGG, VMH, KEGG or MetaCyc, so a group may be only a fragment of its pathway.

reaction | equation | compartment | EC | gene rule | PMID
Phosphoribosylaminoimidazole carboxylase (mutase rxn) | 5-amino-1-(5-phospho-D-ribosyl)imidazole-4-carboxylate <=> 5-phosphoribosyl-5-carboxyaminoimidazole | cytosol | 5.4.99.18 | purE | -
Aspartate carbamoyltransferase | L-Aspartate + Carbamoyl phosphate => N-Carbamoyl-L-aspartate + H+ + Phosphate | cytosol | 2.1.3.2 | (pyrI and pyrB) or pyrB | -
Dihydroorotase | (S)-Dihydroorotate + H2O <=> N-Carbamoyl-L-aspartate + H+ | cytosol | 3.5.2.3 | pyrC | -
CTP synthase (glutamine) | ATP + L-Glutamine + H2O + UTP => ADP + CTP + L-Glutamate + 2 H+ + Phosphate | cytosol | 6.3.4.2 | pyrG | -
Dihydoorotic acid dehydrogenase (quinone8) | (S)-Dihydroorotate + Ubiquinone-8 => Orotate + Ubiquinol-8 | cytosol | - | pyrD | -
Orotate phosphoribosyltransferase | Orotidine 5'-phosphate + Diphosphate <=> Orotate + 5-Phospho-alpha-D-ribose 1-diphosphate | cytosol | 2.4.2.10 | pyrE | -
Glutamine phosphoribosyldiphosphate amidotransferase | L-Glutamine + H2O + 5-Phospho-alpha-D-ribose 1-diphosphate => L-Glutamate + Diphosphate + 5-Phospho-beta-D-ribosylamine | cytosol | 2.4.2.14 | purF | -
Phosphoribosylglycinamide synthase | ATP + Glycine + 5-Phospho-beta-D-ribosylamine <=> ADP + N1-(5-Phospho-D-ribosyl)glycinamide + H+ + Phosphate | cytosol | 6.3.4.13 | purD | -
Phosphoribosylglycinamide formyltransferase | 10-Formyltetrahydrofolate + N1-(5-Phospho-D-ribosyl)glycinamide <=> N2-Formyl-N1-(5-phospho-D-ribosyl)glycinamide + H+ + 5,6,7,8-Tetrahydrofolate | cytosol | 2.1.2.2 | purN | -
Phosphoribosylformylglycinamidine synthase | ATP + N2-Formyl-N1-(5-phospho-D-ribosyl)glycinamide + L-Glutamine + H2O => ADP + 2-(Formamido)-N1-(5-phospho-D-ribosyl)acetamidine + L-Glutamate + H+ + Phosphate | cytosol | 6.3.5.3 | purL | -
Phosphoribosylaminoimidazole synthase | ATP + 2-(Formamido)-N1-(5-phospho-D-ribosyl)acetamidine => ADP + 5-amino-1-(5-phospho-D-ribosyl)imidazole + 2 H+ + Phosphate | cytosol | 6.3.3.1 | purM | -
Phosphoribosylaminoimidazole carboxylase | 5-amino-1-(5-phospho-D-ribosyl)imidazole + ATP + Bicarbonate => 5-phosphoribosyl-5-carboxyaminoimidazole + ADP + H+ + Phosphate | cytosol | 6.3.4.18 | purK | -
Phosphoribosylaminoimidazolecarboxamide formyltransferase | 10-Formyltetrahydrofolate + 5-Amino-1-(5-Phospho-D-ribosyl)imidazole-4-carboxamide <=> 5-Formamido-1-(5-phospho-D-ribosyl)imidazole-4-carboxamide + 5,6,7,8-Tetrahydrofolate | cytosol | 2.1.2.3 | purH | -
IMP cyclohydrolase | H2O + IMP <=> 5-Formamido-1-(5-phospho-D-ribosyl)imidazole-4-carboxamide | cytosol | 2.1.2.3, 3.5.4.10 | purH | -
GAR transformylase-T | ATP + Formate + N1-(5-Phospho-D-ribosyl)glycinamide => ADP + N2-Formyl-N1-(5-phospho-D-ribosyl)glycinamide + H+ + Phosphate | cytosol | 2.1.2, 2.1.2.- | purT | -
Dihydroorotic acid (menaquinone-8) | (S)-Dihydroorotate + Menaquinone 8 => Menaquinol 8 + Orotate | cytosol | - | pyrD | -
Orotidine-5'-phosphate decarboxylase | H+ + Orotidine 5'-phosphate => CO2 + UMP | cytosol | 4.1.1.23 | pyrF | -
Purine Nucleoside Phorphoramidase | GMP-N-?-(N-?-acetyl lysine methyl ester) 5'-phosphoramidate + H2O => GMP + N-?-acetyl lysine methyl ester | cytosol | - | hinT | -
GMP reductase | GMP + 2 H+ + NADPH => IMP + NADP+ + Ammonium | cytosol | 1.7.1.7 | guaC | -
Adenylosuccinate synthase | L-Aspartate + GTP + IMP => N6-(1,2-Dicarboxyethyl)-AMP + GDP + 2 H+ + Phosphate | cytosol | 6.3.4.4 | purA | -
Adenylsuccinate lyase | N6-(1,2-Dicarboxyethyl)-AMP <=> AMP + Fumarate | cytosol | 4.3.2.2 | purB | -
Adenylosuccinate lyase | (S)-2-[5-Amino-1-(5-phospho-D-ribosyl)imidazole-4-carboxamido]succinate <=> 5-Amino-1-(5-Phospho-D-ribosyl)imidazole-4-carboxamide + Fumarate | cytosol | 4.3.2.2 | purB | -
Fumarate dependent DHORD | (S)-Dihydroorotate + Fumarate => Orotate + Succinate | cytosol | 1.3.98.1 | - | -
IMP dehydrogenase | H2O + IMP + NAD+ => H+ + NADH + Xanthosine 5'-phosphate | cytosol | 1.1.1.205 | guaB | -
GMP synthase | ATP + Ammonium + Xanthosine 5'-phosphate => AMP + GMP + 2 H+ + Diphosphate | cytosol | 6.3.5.2 | guaA | -
GMP synthase | ATP + L-Glutamine + H2O + Xanthosine 5'-phosphate => AMP + L-Glutamate + GMP + 2 H+ + Diphosphate | cytosol | 6.3.5.2 | guaA | -
Phosphoribosylaminoimidazolesuccinocarboxamide synthase | 5-amino-1-(5-phospho-D-ribosyl)imidazole-4-carboxylate + L-Aspartate + ATP => (S)-2-[5-Amino-1-(5-phospho-D-ribosyl)imidazole-4-carboxamido]succinate + ADP + H+ + Phosphate | cytosol | 6.3.2.6 | purC | -
Pseudouridine kinase | ATP + Pseudouridine => ADP + H+ + Pseudouridine 5 phosphate | cytosol | - | psuK | -
YUMP synthetase | Alpha-D-Ribose 5-phosphate + Uracil <=> H2O + Pseudouridine 5 phosphate | cytosol | - | psuG | -

Genes: purB, purA, purH, purK, purE, pyrI, pyrB, pyrG, pyrD, pyrC, purN, purT, purF, guaC, guaA, guaB, pyrF, pyrE, hinT, purD, purM, purC, purL, psuK, psuG

Subsystem: Purine and Pyrimidine Biosynthesis